One subsystem of 1311573.5 (emmamglass/Bacterial_Pathogens_GENRE_Database), a genome-scale metabolic model of Helicobacter pylori UM032: 15 reactions and 15 genes.
The model file names no subsystems; reactions are grouped by the subsystem or pathway that their identifiers have in BiGG, VMH, KEGG or MetaCyc, so a group may be only a fragment of its pathway.
The model names genes by KEGG entries, such as hpyr:K747_03465. These are probably homologs, not this organism's own genes.

1. L-Alanine:NAD+ oxidoreductase (deaminating), EC 1.4.1.1
   H2O + NAD + L-Alanine ⇌ NADH + NH3 + Pyruvate + H+  (cytosol)
   Genes: hpyr:K747_03465

2. Alanine--Glyoxylate Aminotransferase, EC 2.6.1.44
   L-Alanine + Glyoxalate ⇌ Pyruvate + Glycine  (cytosol)
   Genes: psyc:DABAL43B_1131

3. (S)-1-Pyrroline-5-Carboxylate:Nadp+ Oxidoreductase, EC 1.5.1.12
   1-Pyrroline-5-carboxylate + 2 H2O + NADP ⇌ NADPH + L-Glutamate + H+  (cytosol)
   Genes: hpyr:K747_08865

4. Glutamate-Ammonia Ligase, EC 6.3.1.2
   ATP + NH3 + L-Glutamate → ADP + Phosphate + L-Glutamine + H+  (cytosol)
   Genes: hpyr:K747_06620

5. GLUN, EC 3.5.1.2, 3.5.1.38, 6.3.5.4
   H2O + L-Glutamine → NH3 + L-Glutamate  (cytosol)
   Genes: haxi:HAALTHF_04080n or hpyr:K747_04835 or hpyr:K747_06330

6. 1-Pyrroline-5-Carboxylate Dehydrogenase, EC 1.5.1.12
   2 H2O + NAD + 1-Pyrroline-5-carboxylate ⇌ NADH + L-Glutamate + H+  (cytosol)
   Genes: hpyr:K747_08865

7. Glutamate Dehydrogenase 2, EC 1.4.1.3, 1.4.1.4
   H2O + NADP + L-Glutamate ⇌ NADPH + NH3 + 2-Oxoglutarate + H+  (cytosol)
   Genes: hpyr:K747_12910 or fpe:Ferpe_2010

8. 2-oxoglutarate-glutamate aminotransferase, EC 2.6.1.1
   2-Oxoglutarate + L-Aspartate ⇌ L-Glutamate + Oxaloacetate  (cytosol)
   Genes: hpyr:K747_07460

9. Glucosamine--Fructose-6-Phosphate Aminotransferase (Isomerizing), EC 2.6.1.16
   L-Glutamine + D-fructose-6-phosphate ⇌ D-Glucosamine phosphate + L-Glutamate  (cytosol)
   Genes: hpyr:K747_03530

10. GOGAT, EC 1.4.1.13
   NADP + 2 L-Glutamate ⇌ NADPH + 2-Oxoglutarate + L-Glutamine + H+  (cytosol)
   Genes: fpe:Ferpe_2010

11. 2-Oxoglutaramate amidohydrolase, EC 3.5.1.-, 3.5.1.111, 3.5.1.3
   2-Oxoglutaramate + H2O ⇌ NH3 + 2-Oxoglutarate  (cytosol)
   Genes: hpyr:K747_12270

12. 2-Oxosuccinamate amidohydrolase, EC 3.5.1.-, 3.5.1.3
   2-Oxosuccinamate + H2O ⇌ NH3 + Oxaloacetate  (cytosol)
   Genes: hpyr:K747_12270

13. L-Aspartate ammonia-lyase, EC 3.5.1.38, 4.3.1.1
   L-Aspartate ⇌ NH3 + Fumarate  (cytosol)
   Genes: hpo:HMPREF4655_20951 or hps:HPSH_03615

14. ASNN, EC 3.5.1.1, 3.5.1.38
   L-Asparagine + H2O → NH3 + L-Aspartate  (cytosol)
   Genes: hpyr:K747_07805

15. L-Aspartate:ammonia ligase (AMP-forming), EC 6.3.1.1, 6.3.5.4
   ATP + NH3 + L-Aspartate → PPi + AMP + 2 H+ + L-Asparagine  (cytosol)

Subsystem: Alanine, aspartate and glutamate metabolism